One subsystem of Gut microbiome atlas model msp_0032, a genome-scale metabolic model of Alistipes onderdonkii (metagenomic species pangenome msp_0032): 13 reactions.
The model file names no subsystems; reactions are grouped by the subsystem or pathway that their identifiers have in BiGG, VMH, KEGG or MetaCyc, so a group may be only a fragment of its pathway.

1. 2-Dehydro-3-deoxy-D-octonate-8-phosphate, EC 2.5.1.55, 4.1.2.16
   H2O + Phosphoenolpyruvate + D-Arabinose5-phosphate → Phosphate + H+ + 3-Deoxy-D-manno-octulosonate8-phosphate  (cytosol)

2. 3-Deoxy-D-manno-octulosonate-8-phosphate 8-phosphohydrolase, EC 3.1.3.45
   H2O + 3-Deoxy-D-manno-octulosonate8-phosphate → Phosphate + H+ + KDO  (cytosol)

3. CTP:3-deoxy-D-manno-octulosonate cytidylyltransferase, EC 2.7.7.38
   CTP + KDO → PPi + CMP-KDO  (cytosol)

4. 3-deoxy-D-manno-octulosonic acid transferase, EC 2.-.-.-
   CMP-KDO + Lipid IV(A) ⇌ CMP + KDO-lipid IV(A)  (cytosol)

5. 3-deoxy-D-manno-octulosonic acid transferase, EC 2.-.-.-
   CMP-KDO + KDO-lipid IV(A) ⇌ CMP + kdo2-lipid iva  (cytosol)

6. Endotoxin Synthesis (lauroyl transferase), EC 2.3.1.-
   kdo2-lipid iva + Dodecanoyl-ACP → Lauroyl-KDO2-lipid IV(A) + ACP  (cytosol)

7. sedoheptulose 7-phosphate isomerase, EC 5.-.-.-
   Sedoheptulose7-phosphate ⇌ D-Glycero-D-manno-heptose7-phosphate  (cytosol)

8. (R)-3-Hydroxytetradecanoly-[acyl-carrier-protein]:UDP-N-acetyl-, EC 2.3.1.129
   UDP-N-acetylglucosamine + HMA → UDP-3-O-(beta-hydroxymyristoyl)-N-acetylglucosamine + ACP  (cytosol)

9. UDP-3-O-acetylglucosamine deacetylase, EC 3.5.1.-
   H2O + UDP-3-O-(beta-hydroxymyristoyl)-N-acetylglucosamine → Acetate + UDP-3-O-(beta-hydroxymyristoyl)-D-glucosamine  (cytosol)

10. UDP-3-O-(3-hydroxymyristoyl)glucosamine acyltransferase, EC 2.3.1.-
   UDP-3-O-(beta-hydroxymyristoyl)-D-glucosamine + HMA → H+ + UDP-2,3-bis(3-hydroxytetradecanoyl)glucosamine + ACP  (cytosol)

11. UDP-2,3-bis(3-hydroxytetradecanoyl)glucosamine diphosphatase, EC 3.6.1.-
   H2O + UDP-2,3-bis(3-hydroxytetradecanoyl)glucosamine → UMP + Lipid X  (cytosol)

12. UDP-2,3-bis(3-hydroxytetradecanoyl)-beta-D-glucosamine:2,3-bis-(3-, EC 2.4.1.182
   UDP-2,3-bis(3-hydroxytetradecanoyl)glucosamine + Lipid X ⇌ UDP + Lipid A disaccharide  (cytosol)

13. ATP:2,3,2',3'-tetrakis(3-hydroxytetradecanoyl)-D-glucosaminyl-beta-, EC 2.7.1.130
   ATP + Lipid A disaccharide → ADP + Lipid IV(A)  (cytosol)

Subsystem: Lipopolysaccharide biosynthesis